One subsystem of AGORA2 Escherichia coli O104 H4 str Ec12 0465, a genome-scale metabolic model of Escherichia coli O104 H4 str Ec12 0465, version 2.01: 185 reactions and 4 genes.

1. 1-hydroxy S-ibuprofen beta-glucuronidase
   1-hydroxy S-ibuprofen-glucuronide + Water => 1-hydroxy S-ibuprofen + D-glucuronate + proton  (cytosol)
   Genes: 1240778.3.2267_56.peg

2. 1-OH-midazolam-glucuronide beta-glucuronidase
   1-OH-midazolam-glucuronide + Water => 1-OH-midazolam + D-glucuronate  (cytosol)
   Genes: 1240778.3.2267_56.peg

3. 2-hydroxy-atorvastatin-acyl-glucuronide beta-glucuronidase
   2-hydroxy-atorvastatin-acyl-glucuronide + Water => 2-hydroxy-atorvastatin-acid / ortho-hydroxy-atorvastatin acid + D-glucuronate + proton  (cytosol)
   Genes: 1240778.3.2267_56.peg

4. 2-hydroxy-atorvastatin-lactone-glucuronide beta-glucuronidase
   2-hydroxy-atorvastatin-lactone-glucuronide + Water => 2-hydroxy-atorvastatin-lactone / ortho-hydroxy-atorvastatin lactone + D-glucuronate  (cytosol)
   Genes: 1240778.3.2267_56.peg

5. 2-hydroxy-S-ibuprofen beta-glucuronidase
   2-hydroxy S-ibuprofen-glucuronide + Water => 2-hydroxy-S-ibuprofen + D-glucuronate + proton  (cytosol)
   Genes: 1240778.3.2267_56.peg

6. 2-Hydroxy Carbamazepine Glucuronide beta-glucuronidase
   2-Hydroxy Carbamazepine Glucuronide + Water => 2-Hydroxycarbamazepine + D-glucuronate  (cytosol)
   Genes: 1240778.3.2267_56.peg

7. 2-Hydroxymetronidazole Glucuronide beta-glucuronidase
   2-Hydroxymetronidazole Glucuronide + Water => 2-Hydroxymetronidazole + D-glucuronate  (cytosol)
   Genes: 1240778.3.2267_56.peg

8. 3-hydroxy S-ibuprofen beta-glucuronidase
   3-hydroxy S-ibuprofen-glucuronide + Water => 3-hydroxy S-ibuprofen + D-glucuronate + proton  (cytosol)
   Genes: 1240778.3.2267_56.peg

9. 3-Hydroxy Carbamazepine Glucuronide beta-glucuronidase
   3-Hydroxy Carbamazepine Glucuronide + Water => 3-Hydroxycarbamazepine + D-glucuronate  (cytosol)
   Genes: 1240778.3.2267_56.peg

10. 3-Hydroxydesloratadine Glucuronide beta-glucuronidase
   3-Hydroxydesloratadine Glucuronide + Water => 3-Hydroxydesloratadine + D-glucuronate  (cytosol)
   Genes: 1240778.3.2267_56.peg

11. 3-Hydroxy N-Desethylamiodarone Glucuronide (3-Hydroxy_MDEA_Glc) (M15) beta-glucuronidase
   3-Hydroxy N-Desethylamiodarone Glucuronide (3-Hydroxy_MDEA_Glc) (M15) + Water => 3-Hydroxy N-Desethylamiodarone (3-Hydroxy_MDEA) (M8) + D-glucuronate  (cytosol)
   Genes: 1240778.3.2267_56.peg

12. 3-Hydroxymorphinan O-Glucuronide beta-glucuronidase
   3-Hydroxymorphinan O-Glucuronide + Water => 3-Hydroxymorphinan + D-glucuronate  (cytosol)
   Genes: 1240778.3.2267_56.peg

13. 4-Dehydroxytempol 1-O-Glucuronide beta-glucuronidase
   4-Dehydroxytempol 1-O-Glucuronide + Water => 4-Dehydroxytempol + D-glucuronate + proton  (cytosol)
   Genes: 1240778.3.2267_56.peg

14. 4-OH-midazolam-glucuronide beta-glucuronidase
   4-OH-midazolam-glucuronide + Water => 4-OH-midazolam + D-glucuronate  (cytosol)
   Genes: 1240778.3.2267_56.peg

15. 4-Hydroxydiclofenac Glucuronide beta-glucuronidase
   4-Hydroxydiclofenac Glucuronide + Water => 4-Hydroxydiclofenac + D-glucuronate + proton  (cytosol)
   Genes: 1240778.3.2267_56.peg

16. 4-Hydroxybenzyl Ketoprofen Glucuronide beta-glucuronidase
   4-Hydroxybenzyl Ketoprofen Glucuronide + Water => 4-Hydroxybenzyl Ketoprofen + D-glucuronate + proton  (cytosol)
   Genes: 1240778.3.2267_56.peg

17. 4-Hydroxy Levamisole Glucuronide beta-glucuronidase
   4-Hydroxy Levamisole Glucuronide + Water => 4-Hydroxy Levamisole (M1) + D-glucuronate  (cytosol)
   Genes: 1240778.3.2267_56.peg

18. 4-Hydroxymethamphetamine Glucuronide beta-glucuronidase
   4-Hydroxymethamphetamine Glucuronide + Water => 4-Hydroxymethamphetamine + D-glucuronate + proton  (cytosol)
   Genes: 1240778.3.2267_56.peg

19. 4-Hydroxypropranolol Glucuronide beta-glucuronidase
   4-Hydroxypropranolol Glucuronide + Water => 4-Hydroxypropanolol + D-glucuronate  (cytosol)
   Genes: 1240778.3.2267_56.peg

20. 4-Hydroxy Triazolam Glucuronide beta-glucuronidase
   4-Hydroxy Triazolam Glucuronide + Water => 4-Hydroxytriazolam + D-glucuronate  (cytosol)
   Genes: 1240778.3.2267_56.peg

21. 4-Hydroxyvoriconazole Glucuronide beta-glucuronidase
   4-Hydroxyvoriconazole Glucuronide + Water => 4-Hydroxyvoriconazole + D-glucuronate + proton  (cytosol)
   Genes: 1240778.3.2267_56.peg

22. Dihydrouracil Dehydrogenase (NADP) (5,6-dihydro-fluorouracil)
   5,6-Dihydro-5-fluorouracil + Nicotinamide adenine dinucleotide phosphate <=> 5-Fluorouracil + proton + Nicotinamide adenine dinucleotide phosphate - reduced  (cytosol)
   Genes: 1240778.3.2967_36.peg

23. 5-hydroxy-fluvastatin-glucuronide beta-glucuronidase
   5-hydroxy-fluvastatin-glucuronide + Water => 5-hydroxy-fluvastatin + D-glucuronate  (cytosol)
   Genes: 1240778.3.2267_56.peg

24. 5-Hydroxy-Sulfapyridine-O-Glucuronide beta-glucuronidase
   5-Hydroxy-Sulfapyridine-O-Glucuronide + Water => 5-Hydroxy-Sulfapyridine + D-glucuronate + proton  (cytosol)
   Genes: 1240778.3.2267_56.peg

25. 6-beta-OH-gliclazide-glucuronide beta-glucuronidase
   6-beta-OH-gliclazide-glucuronide + Water => 6-beta-OH-gliclazide + D-glucuronate  (cytosol)
   Genes: 1240778.3.2267_56.peg

26. 6-hydroxy-fluvastatin-glucuronide beta-glucuronidase
   6-hydroxy-fluvastatin-glucuronide + Water => 6-hydroxy-fluvastatin + D-glucuronate  (cytosol)
   Genes: 1240778.3.2267_56.peg

27. 7-beta-OH-gliclazide beta-glucuronidase
   7-beta-OH-gliclazide-glucuronide + Water => 7-beta-OH-gliclazide + D-glucuronate  (cytosol)
   Genes: 1240778.3.2267_56.peg

28. 7-hydroxy-Efavirenz Glucuronide beta-glucuronidase
   7-hydroxy-Efavirenz Glucuronide + Water => 7-hydroxy-Efavirenz + D-glucuronate + proton  (cytosol)
   Genes: 1240778.3.2267_56.peg

29. 8 14-Dihydroxyefavirenz Glucuronide beta-glucuronidase
   8,14-Dihydroxyefavirenz Glucuronide + Water => 8,14-Dihydroxyefavirenz + D-glucuronate + proton  (cytosol)
   Genes: 1240778.3.2267_56.peg

30. 8-hydroxy-Efavirenz Glucuronide beta-glucuronidase
   8-hydroxy-Efavirenz Glucuronide + Water => 8-hydroxy-Efavirenz + D-glucuronate + proton  (cytosol)
   Genes: 1240778.3.2267_56.peg

31. 5-aminosalicylic acid acetylation
   5-Aminosalicylic Acid (Mesalamine) + Acetyl-CoA => N-Acetyl-5-Aminosalicylic Acid + Coenzyme A  (cytosol)
   Genes: 1240778.3.2059_48.peg

32. Acetaminophen glucuronide beta-glucuronidase
   Acetaminophen glucuronide + Water => acetaminophen/ paracetamol + D-glucuronate  (cytosol)
   Genes: 1240778.3.2267_56.peg

33. Acetaminophen Glucuronide beta-glucuronidase
   Acetaminophen Glucuronide + Water => acetaminophen/ paracetamol + D-glucuronate  (cytosol)
   Genes: 1240778.3.2267_56.peg

34. Acetyl 4-Aminobenzoylglycine Glucuronide beta-glucuronidase
   Acetyl 4-Aminobenzoylglycine Glucuronide + Water => Acetyl 4-Aminobenzoylglycine + D-glucuronate  (cytosol)
   Genes: 1240778.3.2267_56.peg

35. Glycerone Phosphate Phosphohydrolase (Fostamatinib), periplasmatic
   O2 [periplasm] + R788 (Fostamatinib) [periplasm] => Carbon dioxide [periplasm] + proton [cytosol] + hydrogenphosphate [cytosol] + R406 [periplasm]

36. 4-Hydroxyalprazolam Glucuronide beta-glucuronidase
   4-Hydroxyalprazolam Glucuronide + Water => 4-Hydroxyalprazolam + D-glucuronate  (cytosol)
   Genes: 1240778.3.2267_56.peg

37. Alpha-Hydroxyalprazolam Glucuronide beta-glucuronidase
   Alpha-Hydroxyalprazolam Glucuronide + Water => Alpha-Hydroxyalprazolam + D-glucuronate  (cytosol)
   Genes: 1240778.3.2267_56.peg

38. Desmethylalfentanil Glucuronide (AM14 Glucuronide) beta-glucuronidase
   Desmethylalfentanil Glucuronide (AM14 Glucuronide) + Water => Desmethylalfentanil (AM14) + D-glucuronate + proton  (cytosol)
   Genes: 1240778.3.2267_56.peg

39. AM1c-glucuronide (cyclosporine) beta-glucuronidase
   AM1c-glucuronide (cyclosporine) + Water => AM1c (cyclosporine) + D-glucuronate  (cytosol)
   Genes: 1240778.3.2267_56.peg

40. N-(4-Hydroxyphenyl)Propanamide Glucuronide (AM5 Glucuronide) beta-glucuronidase
   N-(4-Hydroxyphenyl)Propanamide Glucuronide (AM5 Glucuronide) + Water => N-(4-Hydroxyphenyl)Propanamide (AM5) + D-glucuronate + proton  (cytosol)
   Genes: 1240778.3.2267_56.peg

41. Desmethylnoralfentanil Glucuronide (AM6 Glucuronide) beta-glucuronidase
   Desmethylnoralfentanil Glucuronide (AM6 Glucuronide) + Water => Desmethylnoralfentanil (AM6) + D-glucuronate + proton  (cytosol)
   Genes: 1240778.3.2267_56.peg

42. Carboxylamiodarone Glucuronide (M19) beta-glucuronidase
   Carboxylamiodarone Glucuronide (M19) + Water => Carboxylamiodarone (M12) + D-glucuronate + proton  (cytosol)
   Genes: 1240778.3.2267_56.peg

43. Amiodarone Glucuronide (M16) beta-glucuronidase
   Amiodarone Glucuronide (M16) + Water => Amiodarone + D-glucuronate + proton  (cytosol)
   Genes: 1240778.3.2267_56.peg

44. Amantadine M6 Glucuronide beta-glucuronidase
   Amantadine M6 Glucuronide + Water => Oxidation Product Of M3 M6 + D-glucuronate  (cytosol)
   Genes: 1240778.3.2267_56.peg

45. 4-Aminobenzoylglycine Glucuronide beta-glucuronidase
   4-Aminobenzoylglycine Glucuronide + Water => 4-Aminobenzoylglycine + D-glucuronate  (cytosol)
   Genes: 1240778.3.2267_56.peg

46. atorvastatin-acyl-glucuronide / G2 beta-glucuronidase
   atorvastatin-acyl-glucuronide / G2 => atorvastatin-lactone + D-glucuronate  (cytosol)
   Genes: 1240778.3.2267_56.peg

47. atorvastatin-ether-glucuronide -G1 beta-glucuronidase
   atorvastatin-ether-glucuronide -G1 + 2 Water => atorvastatin-acid + 2 D-glucuronate  (cytosol)
   Genes: 1240778.3.2267_56.peg

48. atorvastatin-lactone-ether-glucuronide / G3 beta-glucuronidase
   atorvastatin-lactone-ether-glucuronide / G3 + Water => atorvastatin-lactone + D-glucuronate  (cytosol)
   Genes: 1240778.3.2267_56.peg

49. Bis-(P-Hydroxy-Phenyl)-Pyridyl-2-Methane Glucuronide beta-glucuronidase
   Bis-(P-Hydroxy-Phenyl)-Pyridyl-2-Methane Glucuronide + Water => (Bis-(P-Hydroxyphenyl)-Pyridyl-2-Methane + D-glucuronate + proton  (cytosol)
   Genes: 1240778.3.2267_56.peg

50. BILR M10 beta-glucuronidase
   BILR M10 + Water => BILR 355 + D-glucuronate + proton  (cytosol)
   Genes: 1240778.3.2267_56.peg

51. BILR M12 beta-glucuronidase
   BILR M12 + Water => BILR M7 + D-glucuronate + proton  (cytosol)
   Genes: 1240778.3.2267_56.peg

52. BILR M15 beta-glucuronidase
   BILR M15 + Water => BILR M14 + D-glucuronate + proton  (cytosol)
   Genes: 1240778.3.2267_56.peg

53. BILR M16 beta-glucuronidase
   BILR M16 + Water => BILR 355 + D-glucuronate + proton  (cytosol)
   Genes: 1240778.3.2267_56.peg

54. Bosentan Glucuronide beta-glucuronidase
   Bosentan Glucuronide + Water => Bosentan + D-glucuronate + proton  (cytosol)
   Genes: 1240778.3.2267_56.peg

55. Benzoic Acid Glucuronide beta-glucuronidase
   Benzoic Acid Glucuronide + Water => benzoate + D-glucuronate + proton  (cytosol)
   Genes: 1240778.3.2267_56.peg

56. Chloramphenicol Microbiota nitroreduction, periplasmatic
   Chloramphenicol [periplasm] + proton [cytosol] + Nicotinamide adenine dinucleotide phosphate - reduced [cytosol] <=> Water [cytosol] + Nicotinamide adenine dinucleotide phosphate [cytosol] + Nitrosochloramphenicol [periplasm]

57. S-carboxy ibuprofen beta-glucuronidase
   S-carboxy ibuprofen glucuronide + Water => S-carboxy ibuprofen + D-glucuronate + proton  (cytosol)
   Genes: 1240778.3.2267_56.peg

58. Carbamazepine Glucuronide beta-glucuronidase
   Carbamazepine Glucuronide + Water => Carbamazepine + D-glucuronate  (cytosol)
   Genes: 1240778.3.2267_56.peg

59. Cytochrome Cbb3 oxidase (Ubiquinol), periplasmatic
   4 proton [cytosol] + 0.5 O2 [cytosol] + Ubiquinol-8 [cytosol] => Water [cytosol] + 4 proton [periplasm] + Ubiquinone-8 [cytosol]

60. CD6168 Glucuronide beta-glucuronidase
   CD6168 Glucuronide + Water => CD6168 + D-glucuronate + 2 proton  (cytosol)
   Genes: 1240778.3.2267_56.peg

61. Chloramphenicol 3-Glucuronide beta-glucuronidase
   Chloramphenicol 3-Glucuronide + Water => Chloramphenicol + D-glucuronate  (cytosol)
   Genes: 1240778.3.2267_56.peg

62. Carboxycelecoxib Glucuronide beta-glucuronidase
   Carboxycelecoxib Glucuronide + Water => Carboxycelecoxib + D-glucuronate + proton  (cytosol)
   Genes: 1240778.3.2267_56.peg

63. Celecoxib Glucuronide beta-glucuronidase
   Celecoxib Glucuronide + Water => Celecoxib + D-glucuronate  (cytosol)
   Genes: 1240778.3.2267_56.peg

64. Clopidogrel Acyl-Beta-D-Glucuronide beta-glucuronidase
   Clopidogrel Acyl-Beta-D-Glucuronide + Water => Clopidogrel Carboxylic Acid + D-glucuronate  (cytosol)
   Genes: 1240778.3.2267_56.peg

65. cerivastatin-M1-glucuronide beta-glucuronidase
   cerivastatin-M1-glucuronide + Water => cerivastatin-M1 + D-glucuronate  (cytosol)
   Genes: 1240778.3.2267_56.peg

66. cerivastatin-M23-glucuronide beta-glucuronidase
   cerivastatin-M23-glucuronide + Water => cerivastatin-M23 + D-glucuronate  (cytosol)
   Genes: 1240778.3.2267_56.peg

67. Clonazepam Microbiota nitroreduction, periplasmatic
   Clonazepam [periplasm] + 3 proton [cytosol] + 3 Nicotinamide adenine dinucleotide phosphate - reduced [cytosol] <=> 7-Aminoclonazepam [periplasm] + 2 Water [cytosol] + 3 Nicotinamide adenine dinucleotide phosphate [cytosol]

68. Deaminated Amiodarone Glucuronide (M14) beta-glucuronidase
   Deaminated Amiodarone Glucuronide (M14) + Water => Deaminated Amiodarone (M5) + D-glucuronate  (cytosol)
   Genes: 1240778.3.2267_56.peg

69. Diclofenac Acyl Glucuronide beta-glucuronidase
   Diclofenac Acyl Glucuronide + Water => Diclofenac + D-glucuronate + proton  (cytosol)
   Genes: 1240778.3.2267_56.peg

70. Di-N-Desethylamiodarone Glucuronide Conjugate (DDEA_Glc) beta-glucuronidase
   Di-N-Desethylamiodarone Glucuronide Conjugate (DDEA_Glc) + Water => Di-N-Desethylamiodarone (DDEA) + D-glucuronate  (cytosol)
   Genes: 1240778.3.2267_56.peg

71. Desmethylastemozole Glucuronide beta-glucuronidase
   Desmethylastemozole Glucuronide + Water => Desmethylastemizole + D-glucuronate  (cytosol)
   Genes: 1240778.3.2267_56.peg

72. Digoxin 16-Glucuronide beta-glucuronidase
   Digoxin 16-Glucuronide + Water => Digoxin + D-glucuronate + proton  (cytosol)
   Genes: 1240778.3.2267_56.peg

73. Deleobuvir Glucuronide beta-glucuronidase
   Deleobuvir Glucuronide + Water => Deleobuvir + D-glucuronate + 2 proton  (cytosol)
   Genes: 1240778.3.2267_56.peg

74. Donepezil Metabolite M11 beta-glucuronidase
   Donepezil Metabolite M11 + Water => 6-O-Desmethyldonepezil + D-glucuronate  (cytosol)
   Genes: 1240778.3.2267_56.peg

75. Donepezil Metabolite M12 beta-glucuronidase
   Donepezil Metabolite M12 + Water => 5-O-Desmethyl Donepezil + D-glucuronate  (cytosol)
   Genes: 1240778.3.2267_56.peg

76. Donepezil Metabolite M13 beta-glucuronidase
   Donepezil Metabolite M13 + Water => Donepezil Metabolite M9 + D-glucuronate  (cytosol)
   Genes: 1240778.3.2267_56.peg

77. Donepezil Metabolite M14 beta-glucuronidase
   Donepezil Metabolite M14 + Water => Donepezil Metabolite M9 + D-glucuronate  (cytosol)
   Genes: 1240778.3.2267_56.peg

78. Etravarine Dihydroxylated Glucuronide beta-glucuronidase
   Etravarine Dihydroxylated Glucuronide + Water => Etravarine Dihydroxylated (M4, M5, M6) + D-glucuronate + proton  (cytosol)
   Genes: 1240778.3.2267_56.peg

79. Dihydroxyvoriconazole Glucuronide beta-glucuronidase
   Dihydroxyvoriconazole Glucuronide + Water => Dihydroxyvoriconazole + D-glucuronate + proton  (cytosol)
   Genes: 1240778.3.2267_56.peg

80. Dextrorphan O-Glucuronide beta-glucuronidase
   Dextrorphan O-Glucuronide + Water => Dextrorphan + D-glucuronate + proton  (cytosol)
   Genes: 1240778.3.2267_56.peg

81. Efavirenz Glucuronide beta-glucuronidase
   Efavirenz Glucuronide + Water => Efavirenz + D-glucuronate + proton  (cytosol)
   Genes: 1240778.3.2267_56.peg

82. Eltrombopag Glucuronide (M2) beta-glucuronidase
   Eltrombopag Glucuronide (M2) + Water => Eltrombopag + D-glucuronate + proton  (cytosol)
   Genes: 1240778.3.2267_56.peg

83. Eltrombopag M4 (Glucuronide Conjugate) beta-glucuronidase
   Eltrombopag M4 (Glucuronide Conjugate) + Water => D-glucuronate + proton + Sb_Y (Intermediate Of M4)  (cytosol)
   Genes: 1240778.3.2267_56.peg

84. Estradiol-17-glucuronide beta-glucuronidase
   17beta-estradiol 3-glucosiduronic acid + Water => Estradiol c + D-glucuronate + proton  (cytosol)
   Genes: 1240778.3.2267_56.peg

85. Estriol-16-glucuronide beta-glucuronidase
   16-Glucuronide-estriol + Water => Estriol c + D-glucuronate + proton  (cytosol)
   Genes: 1240778.3.2267_56.peg

86. Estrone-3-glucuronide beta-glucuronidase
   estrone 3-glucosiduronic acid + Water => Estrone cytosol + D-glucuronate + proton  (cytosol)
   Genes: 1240778.3.2267_56.peg

87. Ezetimibe Glucuronide beta-glucuronidase
   Ezetimibe Glucuronide + Water => Ezetimibe + D-glucuronate  (cytosol)
   Genes: 1240778.3.2267_56.peg

88. Cytosine Deaminase (5-Fluorocytosine)
   5-Fluorocytosine + Water + proton => 5-Fluorouracil + Ammonium  (cytosol)
   Genes: 1240778.3.689.peg

89. Cytosine Deaminase (5-Fluorocytosine), periplasmatic
   5-Fluorocytosine + Water + proton => 5-Fluorouracil + Ammonium  (periplasm)

90. fluvstatin-glucuronide beta-glucuronidase
   fluvstatin-glucuronide + Water => fluvastatin + D-glucuronate  (cytosol)
   Genes: 1240778.3.2267_56.peg

91. des-isopropyl-dihydro-fluvastatin-tetranor-glucuronide beta-glucuronidase
   des-isopropyl-dihydro-fluvastatin-tetranor-glucuronide + Water => des-isopropyl-dihydro-fluvastatin-tetranor + D-glucuronate  (cytosol)
   Genes: 1240778.3.2267_56.peg

92. Galantamine Glucuronide beta-glucuronidase
   Galantamine Glucuronide + Water => D-glucuronate + Galantamine  (cytosol)
   Genes: 1240778.3.2267_56.peg

93. Gemfibrozil 1-O-Beta-Glucuronide beta-glucuronidase
   Gemfibrozil 1-O-Beta-Glucuronide + Water => D-glucuronate + Gemfibrozil + proton  (cytosol)
   Genes: 1240778.3.2267_56.peg

94. M3 Glucuronide beta-glucuronidase
   M3 Glucuronide + Water => D-glucuronate + Gemfibrozil M3 (Benzoic Acid Metabolite) + proton  (cytosol)
   Genes: 1240778.3.2267_56.peg

95. M2 Glucuronide beta-glucuronidase
   M2 Glucuronide + Water => D-glucuronate + Gemfibrozil M2 (Benzyl Alcohol Metabolite) + proton  (cytosol)
   Genes: 1240778.3.2267_56.peg

96. M1 Glucuronide beta-glucuronidase
   M1 Glucuronide + Water => D-glucuronate + Gemfibrozil M1 (4-Ring Hydroxylated Metabolite) + proton  (cytosol)
   Genes: 1240778.3.2267_56.peg

97. glucuronide-thiomethyl-acetaminophen conjugate beta-glucuronidase
   glucuronide-thiomethyl-acetaminophen conjugate + Water => D-glucuronate + thiomethyl-conjugate-acetaminophen  (cytosol)
   Genes: 1240778.3.2267_56.peg

98. H+/K+ Gastric/Non-Gastric P-ATPase And ABC ATPase, periplasmatic, EC 3.6.3.10, 3.6.3.12
   ATP [cytosol] + Water [cytosol] + potassium [periplasm] => ADP [cytosol] + proton [periplasm] + potassium [cytosol] + hydrogenphosphate [cytosol]

99. Hesperetin 3 7-Diglucuronide beta-glucuronidase
   Water + Hesperetin 3,7-Diglucuronide => D-glucuronate + Hesperetin 7-O-Glucuronide (Aglycone Of Hesperidin)  (cytosol)
   Genes: 1240778.3.2267_56.peg

100. Hesperetin 7-O-Glucuronide (Aglycone Of Hesperidin) beta-glucuronidase
   Water + Hesperetin 7-O-Glucuronide (Aglycone Of Hesperidin) => D-glucuronate + Hesperetin  (cytosol)
   Genes: 1240778.3.2267_56.peg

101. Hesperetin 3 7-Diglucuronide beta-glucuronidase
   Water + Hesperetin 3,7-Diglucuronide => D-glucuronate + Hesperetin 3-O-Glucuronide (Aglycone Of Hesperidin)  (cytosol)
   Genes: 1240778.3.2267_56.peg

102. Hesperetin 3-O-Glucuronide (Aglycone Of Hesperidin) beta-glucuronidase
   Water + Hesperetin 3-O-Glucuronide (Aglycone Of Hesperidin) => D-glucuronate + Hesperetin  (cytosol)
   Genes: 1240778.3.2267_56.peg

103. Hesperetin 3-O-Glucuronide 7-Sulfate beta-glucuronidase
   Water + Hesperetin 3-O-Glucuronide 7-Sulfate => D-glucuronate + proton + Hesperetin 7-O-Sulfate  (cytosol)
   Genes: 1240778.3.2267_56.peg

104. Hesperetin 7-O-Glucuronide 3-Sulfate beta-glucuronidase
   Water + Hesperetin 7-O-Glucuronide 3-Sulfate => D-glucuronate + proton + Hesperetin 3-O-Sulfate  (cytosol)
   Genes: 1240778.3.2267_56.peg

105. ibuprofen acyl glucuronide beta-glucuronidase
   Water + ibuprofen acyl glucuronide => D-glucuronate + proton + ibuprofen-S  (cytosol)
   Genes: 1240778.3.2267_56.peg

106. Indomethacin Glucuronide beta-glucuronidase
   Water + Indomethacin Glucuronide => D-glucuronate + proton + Indomethacin  (cytosol)
   Genes: 1240778.3.2267_56.peg

107. Indanyl Glucuronide M1 beta-glucuronidase
   Water + Indanyl Glucuronide M1 => D-glucuronate + proton + Indinavir  (cytosol)
   Genes: 1240778.3.2267_56.peg

108. 5-aminosalicylic acid acetylation
   Acetyl-CoA + Isoniazid <=> N-Acetylisoniazid + Coenzyme A  (cytosol)
   Genes: 1240778.3.2059_48.peg

109. Isosorbide 5-Mononitrate 2-Beta-D-Glucuronide beta-glucuronidase
   Water + Isosorbide 5-Mononitrate 2-Beta-D-Glucuronide => D-glucuronate + Isosorbide 5-Mononitrate  (cytosol)
   Genes: 1240778.3.2267_56.peg

110. Ketoprofen Glucuronide beta-glucuronidase
   Water + Ketoprofen Glucuronide => D-glucuronate + proton + Ketoprofen (2-(3-Benzoylphenyl)Propionic Acid)  (cytosol)
   Genes: 1240778.3.2267_56.peg

111. Losartan-N1-glucuronide beta-glucuronidase
   Water + Losartan-N1-glucuronide => D-glucuronate + proton + Losartan  (cytosol)
   Genes: 1240778.3.2267_56.peg

112. Losartan-M4 (glucuronide derivative) beta-glucuronidase
   Water + Losartan-M4 (glucuronide derivative) => D-glucuronate + proton + Losartan-E3174/ losartan-M6  (cytosol)
   Genes: 1240778.3.2267_56.peg

113. Losartan-N2-glucuronide / Losartan-M7 beta-glucuronidase
   Water + Losartan-N2-glucuronide / Losartan-M7 => D-glucuronate + proton + Losartan  (cytosol)
   Genes: 1240778.3.2267_56.peg

114. Midazolam-glucuronide beta-glucuronidase
   Water + Midazolam-Glucuronide => D-glucuronate + proton + Midazolam  (cytosol)
   Genes: 1240778.3.2267_56.peg

115. Midazolam Glucuronide beta-glucuronidase
   Water + Midazolam Glucuronide => D-glucuronate + Midazolam  (cytosol)
   Genes: 1240778.3.2267_56.peg

116. Misonidazole Glucuronide beta-glucuronidase
   Water + Misonidazole Glucuronide => D-glucuronate + Misonidazole  (cytosol)
   Genes: 1240778.3.2267_56.peg

117. Morphine 3-Glucuronide beta-glucuronidase
   Water + Morphine 3-Glucuronide => D-glucuronate + proton + Morphine  (cytosol)
   Genes: 1240778.3.2267_56.peg

118. Morphine 6-Glucuronide beta-glucuronidase
   Water + Morphine 6-Glucuronide => D-glucuronate + proton + Morphine  (cytosol)
   Genes: 1240778.3.2267_56.peg

119. Metronidazole Beta-D-Glucuronide beta-glucuronidase
   Water + Metronidazole Beta-D-Glucuronide => D-glucuronate + Metronidazole  (cytosol)
   Genes: 1240778.3.2267_56.peg

120. Nisoldipine (M5) Glucuronide beta-glucuronidase
   Water + Nisoldipine (M5) Glucuronide => D-glucuronate + proton + Nisoldipine (M5)  (cytosol)
   Genes: 1240778.3.2267_56.peg

121. Norverapamil Glucuronide beta-glucuronidase
   Water + proton + Norverapamil Glucuronide => D-glucuronate + Norverapamil  (cytosol)
   Genes: 1240778.3.2267_56.peg

122. beta-glucuronidase reaction product export Norverapamil, periplasmatic
   Norverapamil [cytosol] => Norverapamil [periplasm]

123. Nitrazepam Microbiota nitroreduction, periplasmatic
   3 proton [periplasm] + 3 Nicotinamide adenine dinucleotide phosphate - reduced [cytosol] + Nitrazepam, Benzalin, Neozepam [periplasm] <=> 7-Amino Nitrozepam [periplasm] + 2 Water [periplasm] + 3 Nicotinamide adenine dinucleotide phosphate [cytosol]

124. N-Hydroxylated Phenacetin Glucuronide beta-glucuronidase
   N-Hydroxylated Phenacetin Glucuronide + Water => N-Hydroxylated Phenacetin + D-glucuronate  (cytosol)
   Genes: 1240778.3.2267_56.peg

125. O-Desmethylepigalantamine Glucuronide beta-glucuronidase
   Water + O-Desmethylepigalantamine Glucuronide => D-glucuronate + O-Desmethylepigalantamine  (cytosol)
   Genes: 1240778.3.2267_56.peg

126. O-Desmethylgalantamine Glucuronide beta-glucuronidase
   Water + O-Desmethylgalantamine Glucuronide => D-glucuronate + O-Desmethylgalantamine  (cytosol)
   Genes: 1240778.3.2267_56.peg

127. Etravarine Monohydroxylated Glucuronide (M7) beta-glucuronidase
   Water + Etravarine Monohydroxylated Glucuronide (M7) => D-glucuronate + proton + Etravarine Monohydroxylated (M1, M2, M3)  (cytosol)
   Genes: 1240778.3.2267_56.peg

128. Phenobarbital O-Glucuronide beta-glucuronidase
   Water + Phenobarbital O-Glucuronide => D-glucuronate + P-Hydroxyphenobarbital  (cytosol)
   Genes: 1240778.3.2267_56.peg

129. 3-(3-Hydroxyphenyl)Propionate Glucuronide beta-glucuronidase
   Water + 3-(3-Hydroxyphenyl)Propionate Glucuronide => D-glucuronate + p-hydroxyphenylpropionic acid  (cytosol)
   Genes: 1240778.3.2267_56.peg

130. Phenacetin Glucuronide beta-glucuronidase
   Water + Phenacetin Glucuronide => N-Hydroxylated Phenacetin + D-glucuronate  (cytosol)
   Genes: 1240778.3.2267_56.peg

131. Probenecid Acyl Beta-D-Glucuronide beta-glucuronidase
   Water + Probenecid Acyl Beta-D-Glucuronide => D-glucuronate + proton + Probenecid  (cytosol)
   Genes: 1240778.3.2267_56.peg

132. Prontosil Glucuronide beta-glucuronidase
   Water + Prontosil Glucuronide => D-glucuronate + Prontosil  (cytosol)
   Genes: 1240778.3.2267_56.peg

133. Propranolol Glucuronide beta-glucuronidase
   Water + Propranolol Glucuronide => D-glucuronate + Propranolol  (cytosol)
   Genes: 1240778.3.2267_56.peg

134. Paroxetine Mii Glucuronide beta-glucuronidase
   Water + Paroxetine Mii Glucuronide => D-glucuronate + proton + Paroxetine Mii  (cytosol)
   Genes: 1240778.3.2267_56.peg

135. Paroxetine Mi Glucuronide beta-glucuronidase
   Water + Paroxetine Mi Glucuronide => D-glucuronate + proton + Paroxetine Mi  (cytosol)
   Genes: 1240778.3.2267_56.peg

136. pitavastatin-glucuronide beta-glucuronidase
   2 Water + pitavastatin-glucuronide => 2 D-glucuronate + 2 proton + pitavastatin  (cytosol)
   Genes: 1240778.3.2267_56.peg

137. pravastatin glucuronide beta-glucuronidase
   Water + pravastatin glucuronide => D-glucuronate + pravastatin  (cytosol)
   Genes: 1240778.3.2267_56.peg

138. Lactam N-Glucuronide Of R406 beta-glucuronidase
   Water + Lactam N-Glucuronide Of R406 => D-glucuronate + proton + R406  (cytosol)
   Genes: 1240778.3.2267_56.peg

139. Glucuronide R529 beta-glucuronidase
   Water + Glucuronide R529 => D-glucuronate + proton + R529  (cytosol)
   Genes: 1240778.3.2267_56.peg

140. Regorafenib-glucuronide beta-glucuronidase
   Water + regorafenib-N-ß-glucuronide => D-glucuronate + proton + Regorafenib  (cytosol)
   Genes: 1240778.3.2267_56.peg

141. Repaglinide Acyl-Beta-D-Glucuronide beta-glucuronidase
   Water + Repaglinide Acyl-Beta-D-Glucuronide => D-glucuronate + proton + Repaglinide  (cytosol)
   Genes: 1240778.3.2267_56.peg

142. SKF 104557 Carbamyl Glucuronide beta-glucuronidase
   Water + SKF 104557 Carbamyl Glucuronide => Carbon dioxide + D-glucuronate + proton + SKF 104557 (N-Despropyl Ropinirole)  (cytosol)
   Genes: 1240778.3.2267_56.peg

143. SKF 96990 Glucuronide beta-glucuronidase
   Water + SKF 96990 Glucuronide => D-glucuronate + SKF 96990  (cytosol)
   Genes: 1240778.3.2267_56.peg

144. SKF 89124 Glucuronide beta-glucuronidase
   Water + SKF 89124 Glucuronide => D-glucuronate + Hydroxy Ropinirole  (cytosol)
   Genes: 1240778.3.2267_56.peg

145. rosuvastatin-glucuronide beta-glucuronidase
   2 Water + rosuvastatin-glucuronide => 2 D-glucuronate + 2 proton + rosuvastatin  (cytosol)
   Genes: 1240778.3.2267_56.peg

146. R-6-Hydroxywarfarin Glucuronate beta-glucuronidase
   R-6-Hydroxywarfarin Glucuronate + Water => R-6-Hydroxywarfarin + D-glucuronate + 2 proton  (cytosol)
   Genes: 1240778.3.2267_56.peg

147. R-7-Hydroxy Warfarin Glucuronate beta-glucuronidase
   R-7-Hydroxy Warfarin Glucuronate + Water => R-7-Hydroxywarfarin + D-glucuronate + 2 proton  (cytosol)
   Genes: 1240778.3.2267_56.peg

148. R-8-Hydroxywarfarin Glucuronate beta-glucuronidase
   R-8-Hydroxywarfarin Glucuronate + Water => R-8-Hydroxywarfarin + D-glucuronate + 2 proton  (cytosol)
   Genes: 1240778.3.2267_56.peg

149. SCH 488128 beta-glucuronidase
   Water + SCH 488128 => Ezetimibe + D-glucuronate  (cytosol)
   Genes: 1240778.3.2267_56.peg

150. SCH 57871 Glucuronide beta-glucuronidase
   Water + SCH 57871 Glucuronide => D-glucuronate + SCH 57871  (cytosol)
   Genes: 1240778.3.2267_56.peg

151. Selenate reductase (2-demethylmenaquinone), periplasmatic
   2-Demethylmenaquinol 8 [cytosol] + selenate [periplasm] => 2-Demethylmenaquinone 8 [cytosol] + Water [periplasm] + selenite [periplasm]

152. Selenate reductase (Menaquinol), periplasmatic
   Menaquinol 8 [cytosol] + selenate [periplasm] => Water [periplasm] + Menaquinone 8 [cytosol] + selenite [periplasm]

153. Nw 1689 Acyl Glucuronide beta-glucuronidase
   Water + Nw 1689 Acyl Glucuronide => D-glucuronate + proton + Nw 1689 (N-Dealkylated Safinamide)  (cytosol)
   Genes: 1240778.3.2267_56.peg

154. Sulfathiazole Glucuronide beta-glucuronidase
   Water + Sulfathiazole Glucuronide => D-glucuronate + Sulfathiazole  (cytosol)
   Genes: 1240778.3.2267_56.peg

155. simvastatin-acyl-glucuronide beta-glucuronidase
   Water + simvastatin-acyl-glucuronide => D-glucuronate + proton + simvastatin dihydroxy acid form  (cytosol)
   Genes: 1240778.3.2267_56.peg

156. 2-Sulfamoylacetylphenol Glucuronide beta-glucuronidase
   Water + 2-Sulfamoylacetylphenol Glucuronide => D-glucuronate + proton + 2-Sulfamoylacetylphenol  (cytosol)
   Genes: 1240778.3.2267_56.peg

157. SN38 glucuronide beta-glucuronidase
   Water + SN38 glucuronide => D-glucuronate + proton + SN-38  (cytosol)
   Genes: 1240778.3.2267_56.peg

158. Sulfinpyrazone Glucuronide beta-glucuronidase
   Water + Sulfinpyrazone Glucuronide => D-glucuronate + Sulfinpyrazone  (cytosol)
   Genes: 1240778.3.2267_56.peg

159. Sulfinpyrazone Sulfone Glucuronide beta-glucuronidase
   Water + Sulfinpyrazone Sulfone Glucuronide => D-glucuronate + Sulfinpyrazone Sulfone  (cytosol)
   Genes: 1240778.3.2267_56.peg

160. Sitagliptin M3 (Ether Glucuronide Conjugate Of A Hydroxylated Derivative) beta-glucuronidase
   Water + Sitagliptin M3 (Ether Glucuronide Conjugate Of A Hydroxylated Derivative) => D-glucuronate + Sitagliptin  (cytosol)
   Genes: 1240778.3.2267_56.peg

161. Sitagliptin M4 (N-Carbomyl Glucuronide Conjugate) beta-glucuronidase
   Water + proton + Sitagliptin M4 (N-Carbomyl Glucuronide Conjugate) => Carbon dioxide + D-glucuronate + Sitagliptin  (cytosol)
   Genes: 1240778.3.2267_56.peg

162. S-4-Hydroxywarfarin Glucuronate beta-glucuronidase
   S-4-Hydroxywarfarin Glucuronate + Water => S-4-Hydroxywarfarin + D-glucuronate + 2 proton  (cytosol)
   Genes: 1240778.3.2267_56.peg

163. S-6-Hydroxywarfarin Glucuronate beta-glucuronidase
   S-6-Hydroxywarfarin Glucuronate + Water => S-6-Hydroxywarfarin + D-glucuronate + 2 proton  (cytosol)
   Genes: 1240778.3.2267_56.peg

164. N-(2-Methyl-3-Chlorophenyl)-Anthranilic Acid beta-glucuronidase
   Water + N-(2-Methyl-3-Chlorophenyl)-Anthranilic Acid => D-glucuronate + proton + Tolfenamic Acid  (cytosol)
   Genes: 1240778.3.2267_56.peg

165. Troglitazone Glucuronide beta-glucuronidase
   Water + Troglitazone Glucuronide => D-glucuronate + Troglitazone  (cytosol)
   Genes: 1240778.3.2267_56.peg

166. NAD(P) transhydrogenase, periplasmatic, EC 1.6.1.1
   2 proton [periplasm] + Nicotinamide adenine dinucleotide - reduced [cytosol] + Nicotinamide adenine dinucleotide phosphate [cytosol] => 2 proton [cytosol] + Nicotinamide adenine dinucleotide [cytosol] + Nicotinamide adenine dinucleotide phosphate - reduced [cytosol]

167. N-(2-Hydroxymethyl-3-Chlorophenyl)-Anthranilic Acid beta-glucuronidase
   Water + N-(2-Hydroxymethyl-3-Chlorophenyl)-Anthranilic Acid => D-glucuronate + proton + Tolfenamic Acid 2  (cytosol)
   Genes: 1240778.3.2267_56.peg

168. N-(2-Hydroxymethyl-3-Chloro-4-Hydroxyphenyl)-Anthranilic Acid beta-glucuronidase
   Water + N-(2-Hydroxymethyl-3-Chloro-4-Hydroxyphenyl)-Anthranilic Acid => D-glucuronate + proton + Tolfenamic Acid 2A  (cytosol)
   Genes: 1240778.3.2267_56.peg

169. N-(2-Formyl-3-Chlorophenyl) Anthranilic Acid beta-glucuronidase
   Water + N-(2-Formyl-3-Chlorophenyl) Anthranilic Acid => D-glucuronate + proton + Tolfenamic Acid 3  (cytosol)
   Genes: 1240778.3.2267_56.peg

170. Tolfenamic Acid M4A beta-glucuronidase
   Water + Tolfenamic Acid M4A => D-glucuronate + proton + Tolfenamic Acid 1A  (cytosol)
   Genes: 1240778.3.2267_56.peg

171. N-(2-Methyl-3- Chloro-4-Hydroxyphenyl)-Anthranilic Acid beta-glucuronidase
   Water + N-(2-Methyl-3- Chloro-4-Hydroxyphenyl)-Anthranilic Acid => D-glucuronate + proton + Tolfenamic Acid 1A  (cytosol)
   Genes: 1240778.3.2267_56.peg

172. Tolfenamic Acid M5A beta-glucuronidase
   Water + Tolfenamic Acid M5A => D-glucuronate + Tolfenamic Acid 1B  (cytosol)
   Genes: 1240778.3.2267_56.peg

173. Tolfenamic Acid M5B beta-glucuronidase
   Water + Tolfenamic Acid M5B => D-glucuronate + N-(2-Methyl-3-Chloro-5-Hydroxyphenyl)-Anthranilic Acid  (cytosol)
   Genes: 1240778.3.2267_56.peg

174. N-(2-Methyl-3-Chloro-5-Hydroxyphenyl)-Anthranilic Acid beta-glucuronidase
   Water + N-(2-Methyl-3-Chloro-5-Hydroxyphenyl)-Anthranilic Acid => D-glucuronate + proton + Tolfenamic Acid 1B  (cytosol)
   Genes: 1240778.3.2267_56.peg

175. N-(2-Carboxy-3-Chlorophenyl)-Anthranilic Acid beta-glucuronidase
   Water + N-(2-Carboxy-3-Chlorophenyl)-Anthranilic Acid => D-glucuronate + proton + Tolfenamic Acid 4  (cytosol)
   Genes: 1240778.3.2267_56.peg

176. N-(2-Methyl-3-Chloro-4-Metoxyphenyl)-Anthranilic Acid beta-glucuronidase
   Water + N-(2-Methyl-3-Chloro-4-Metoxyphenyl)-Anthranilic Acid => D-glucuronate + proton + Tolfenamic Acid 1X  (cytosol)
   Genes: 1240778.3.2267_56.peg

177. Telmisartan Glucuronide beta-glucuronidase
   Water + Telmisartan Glucuronide => D-glucuronate + proton + Telmisartan  (cytosol)
   Genes: 1240778.3.2267_56.peg

178. Tolcapone N-Acetyl Amino Glucuronide beta-glucuronidase
   Water + Tolcapone N-Acetyl Amino Glucuronide => D-glucuronate + Tolcapone N-Acetyl Amino Metabolite  (cytosol)
   Genes: 1240778.3.2267_56.peg

179. Tolcapone Amine Glucuronide beta-glucuronidase
   Water + Tolcapone Amine Glucuronide => D-glucuronate + Tolcapone Amine Derivative  (cytosol)
   Genes: 1240778.3.2267_56.peg

180. Tolcapone 3-Beta-D-Glucuronide beta-glucuronidase
   Water + Tolcapone 3-Beta-D-Glucuronide => D-glucuronate + Tolcapone  (cytosol)
   Genes: 1240778.3.2267_56.peg

181. Tempol 1-O-Glucuronide And 4-O-Glucoside beta-glucuronidase
   Water + Tempol 1-O-Glucuronide And 4-O-Glucoside => D-glucuronate + proton + Tempol 4-O-Glucoside  (cytosol)
   Genes: 1240778.3.2267_56.peg

182. Tempol 4-O-Glucuronide beta-glucuronidase
   Water + Tempol 4-O-Glucuronide => D-glucuronate + proton + Tempol Hydroxylamine  (cytosol)
   Genes: 1240778.3.2267_56.peg

183. thiomethyl-sulphoxide-acetaminophen-glucuronide beta-glucuronidase
   Water + thiomethyl-sulphoxide-acetaminophen-glucuronide => D-glucuronate + thiomethyl-sulphoxide-conjugate-acetaminophen  (cytosol)
   Genes: 1240778.3.2267_56.peg

184. Eltrombopag M3 (Glucuronide Conjugate) beta-glucuronidase
   2 S-Adenosyl-L-homocysteine + Eltrombopag M3 (Glucuronide Conjugate) + 4 proton + 2 Nicotinamide adenine dinucleotide - reduced => 2 S-Adenosyl-L-methionine + D-glucuronate + 2 Nicotinamide adenine dinucleotide + Sb-611855 (Intermediate Of M3)  (cytosol)
   Genes: 1240778.3.2267_56.peg

185. glucuronide-conjugate of 3-methoxy-acetaminophen beta-glucuronidase
   S-Adenosyl-L-methionine + glucuronide-conjugate of 3-methoxy-acetaminophen + Water => 3-methoxy-acetaminophen + S-Adenosyl-L-homocysteine + D-glucuronate + proton  (cytosol)
   Genes: 1240778.3.2267_56.peg

Genes: 1240778.3.2267_56.peg, 1240778.3.2967_36.peg, 1240778.3.2059_48.peg, 1240778.3.689.peg

Subsystem: Drug metabolism